One subsystem of KBase model GCF_000009065.1, a genome-scale metabolic model of Yersinia pestis CO92: 5 reactions and 4 genes.
The model file names no subsystems; reactions are grouped by the subsystem or pathway that their identifiers have in BiGG, VMH, KEGG or MetaCyc, so a group may be only a fragment of its pathway.

1. 1D-myo-Inositol 1-phosphate phosphohydrolase, EC 3.1.3.25
   H2O + Inositol 1-phosphate -> Phosphate + L-Inositol  (cytosol)
   Genes: suhB
   KEGG R01185

2. 1D-myo-Inositol 4-phosphate phosphohydrolase, EC 3.1.3.25
   H2O + Inositol 4-phosphate -> Phosphate + L-Inositol  (cytosol)
   Genes: suhB
   KEGG R01186

3. 2,4,6/3,5-Pentahydroxycyclohexanone hydro-lyase, EC 4.2.1.44
   2-Inosose -> H2O + DKDI  (cytosol)
   Genes: iolE
   KEGG R02782

4. 3D-(3,5/4)-Trihydroxycyclohexane-1,2-dione acylhydrolase (decyclizing), EC 3.7.1.-, 3.7.1.22
   H2O + DKDI -> H+ + 5-Deoxy glucuronic acid  (cytosol)
   Genes: iolD
   KEGG R08603

5. 5-Deoxy-glucuranate isomerase, EC 5.3.1.-
   5-Deoxy glucuronic acid <-> DKH  (cytosol)
   Genes: iolB
   KEGG R08503

Subsystem: Inositol phosphate metabolism